Pathway: Metabolic pathways - Corynebacterium riegelii (part 5 of 5)
KEGG pathway crie01100
Organism: Corynebacterium riegelii (Prokaryotes > Bacteria > Actinomycetota > Corynebacterium)
Derived from the reference map by orthology, which does not show that the pathway is active here.
Only part of this genome's gene assignments is listed here.

## Further reactions
- Triacylated phosphatidyl-myo-inositol monomannoside <=> Triacylated phosphatidyl-myo-inositol dimannoside. GDP-D-mannose + Triacylated phosphatidyl-myo-inositol monomannoside <=> GDP + Triacylated phosphatidyl-myo-inositol dimannoside (R12041, EC 2.4.1.346). Catalysed by phosphatidyl-myo-inositol dimannoside synthase: AK829_01460.
- Phosphatidyl-myo-inositol monomannoside <=> Phosphatidyl-myo-inositol dimannoside. GDP-D-mannose + Phosphatidyl-myo-inositol monomannoside <=> GDP + Phosphatidyl-myo-inositol dimannoside (R12040, EC 2.4.1.346). Catalysed by phosphatidyl-myo-inositol dimannoside synthase: AK829_01460.
- Phosphatidyl-myo-inositol dimannoside <=> Triacylated phosphatidyl-myo-inositol dimannoside. Acyl-CoA + Phosphatidyl-myo-inositol dimannoside <=> CoA + Triacylated phosphatidyl-myo-inositol dimannoside (R12042, EC 2.3.1.265). Catalysed by phosphatidylinositol dimannoside acyltransferase: AK829_02765.
- 4-Hydroxybenzoate <=> 3,4-Dihydroxybenzoate. 4-Hydroxybenzoate + Oxygen + NADPH + H+ <=> 3,4-Dihydroxybenzoate + NADP+ + H2O (R01298, EC 1.14.13.2). Catalysed by p-hydroxybenzoate 3-monooxygenase: AK829_08445.
- 2-Polyprenyl-6-methoxy-1,4-benzoquinone <=> 2-Polyprenyl-3-methyl-6-methoxy-1,4-benzoquinone. 2-Polyprenyl-6-methoxy-1,4-benzoquinone + S-Adenosyl-L-methionine <=> 2-Polyprenyl-3-methyl-6-methoxy-1,4-benzoquinone + S-Adenosyl-L-homocysteine (R08774). Catalysed by demethylmenaquinone methyltransferase / 2-methoxy-6-polyprenyl-1,4-benzoquinol methylase: AK829_08340.
- meso-2,6-Diaminoheptanedioate <=> UDP-N-acetylmuramoyl-L-alanyl-gamma-D-glutamyl-meso-2,6-diaminopimelate. ATP + UDP-N-acetylmuramoyl-L-alanyl-D-glutamate + meso-2,6-Diaminoheptanedioate <=> ADP + Orthophosphate + UDP-N-acetylmuramoyl-L-alanyl-gamma-D-glutamyl-meso-2,6-diaminopimelate (R02788, EC 6.3.2.13). Catalysed by UDP-N-acetylmuramoyl-L-alanyl-D-glutamate--2,6-diaminopimelate ligase: AK829_01540.
- UDP-N-acetylmuramoyl-L-alanyl-gamma-D-glutamyl-meso-2,6-diaminopimelate <=> UDP-N-acetylmuramoyl-L-alanyl-D-glutamyl-6-carboxy-L-lysyl-D-alanyl-D-alanine. ATP + UDP-N-acetylmuramoyl-L-alanyl-gamma-D-glutamyl-meso-2,6-diaminopimelate + D-Alanyl-D-alanine <=> ADP + Orthophosphate + UDP-N-acetylmuramoyl-L-alanyl-D-glutamyl-6-carboxy-L-lysyl-D-alanyl-D-alanine (R04617, EC 6.3.2.10). Catalysed by UDP-N-acetylmuramoyl-tripeptide--D-alanyl-D-alanine ligase: AK829_01545.
- UDP-N-acetylmuramoyl-L-alanyl-D-glutamyl-6-carboxy-L-lysyl-D-alanyl-D-alanine <=> Undecaprenyl-diphospho-N-acetylmuramoyl-L-alanyl-D-glutamyl-meso-2,6-diaminopimeloyl-D-alanyl-D-alanine. UDP-N-acetylmuramoyl-L-alanyl-D-glutamyl-6-carboxy-L-lysyl-D-alanyl-D-alanine + di-trans,poly-cis-Undecaprenyl phosphate <=> UMP + Undecaprenyl-diphospho-N-acetylmuramoyl-L-alanyl-D-glutamyl-meso-2,6-diaminopimeloyl-D-alanyl-D-alanine (R05630, EC 2.7.8.13). Catalysed by phospho-N-acetylmuramoyl-pentapeptide-transferase: AK829_01550.
- Undecaprenyl-diphospho-N-acetylmuramoyl-L-alanyl-D-glutamyl-meso-2,6-diaminopimeloyl-D-alanyl-D-alanine <=> Undecaprenyl-diphospho-N-acetylmuramoyl-(N-acetylglucosamine)-L-alanyl-D-glutamyl-meso-2,6-diaminopimeloyl-D-alanyl-D-alanine. Undecaprenyl-diphospho-N-acetylmuramoyl-L-alanyl-D-glutamyl-meso-2,6-diaminopimeloyl-D-alanyl-D-alanine + UDP-N-acetyl-alpha-D-glucosamine <=> Undecaprenyl-diphospho-N-acetylmuramoyl-(N-acetylglucosamine)-L-alanyl-D-glutamyl-meso-2,6-diaminopimeloyl-D-alanyl-D-alanine + UDP (R05032, EC 2.4.1.227). Catalysed by UDP-N-acetylglucosamine--N-acetylmuramyl-(pentapeptide) pyrophosphoryl-undecaprenol N-acetylglucosamine transferase: AK829_01565.
- Sucrose <=> D-Glucose + D-Fructose. Sucrose + H2O <=> D-Fructose + D-Glucose (R00801, EC 3.2.1.26). Catalysed by beta-fructofuranosidase: AK829_04995.
- O-Succinyl-L-homoserine <=> 2-Oxobutanoate. O-Succinyl-L-homoserine + H2O <=> 2-Oxobutanoate + Succinate + Ammonia (R00999, EC 2.5.1.48). Catalysed by cystathionine gamma-synthase: AK829_00310.
- O-Succinyl-L-homoserine <=> L-Homocysteine. O-Succinyl-L-homoserine + Hydrogen sulfide <=> L-Homocysteine + Succinate (R01288, EC 2.5.1.48). Catalysed by cystathionine gamma-synthase: AK829_00310.
- 3-Hydroxyanthranilate <=> Cinnavalininate. 2 3-Hydroxyanthranilate + 4 Oxygen <=> Cinnavalininate + 2 Superoxide + 2 Hydrogen peroxide + 2 H+ (R02670, EC 1.11.1.6). Catalysed by catalase: AK829_09170.
- Nicotinate D-ribonucleotide <=> Nicotinate. Nicotinate D-ribonucleotide + Diphosphate + ADP + Orthophosphate <=> Nicotinate + 5-Phospho-alpha-D-ribose 1-diphosphate + ATP + H2O + H+ (R01724, EC 6.3.4.21). Catalysed by nicotinate phosphoribosyltransferase: AK829_00125.
- Nicotinate <=> Nicotinamide. Nicotinamide + H2O <=> Nicotinate + Ammonia (R01268, EC 3.5.1.19). Catalysed by nicotinamidase/pyrazinamidase: AK829_00200.
- Nicotinate D-ribonucleotide <=> Deamino-NAD+. Deamino-NAD+ + H2O <=> AMP + Nicotinate D-ribonucleotide (R03004, EC 3.6.1.22). Catalysed by NAD+ diphosphatase: AK829_06985.
- Nicotinate D-ribonucleotide <=> Nicotinate D-ribonucleoside. Nicotinate D-ribonucleotide + H2O <=> Nicotinate D-ribonucleoside + Orthophosphate (R03346, EC 3.1.3.5). Catalysed by 5'-nucleotidase: AK829_02840.
- Nicotinate D-ribonucleoside <=> Nicotinate. Nicotinate D-ribonucleoside + Orthophosphate <=> Nicotinate + alpha-D-Ribose 1-phosphate + H+ (R02295, EC 2.4.2.1). Catalysed by purine-nucleoside phosphorylase: AK829_00240.
- NAD+ <=> NADP+. ATP + NAD+ <=> ADP + NADP+ (R00104, EC 2.7.1.23). Catalysed by NAD+ kinase: AK829_03805.
- NAD+ <=> Nicotinamide. NAD+ + Histone N6-acetyl-L-lysine + H2O <=> Nicotinamide + Histone-L-lysine + O-Acetyl-ADP-ribose + H+ (R10633, EC 2.3.1.286). Catalysed by NAD-dependent protein deacetylase/lipoamidase: AK829_02175.
- NAD+ <=> Nicotinamide. NAD+ + Protein N6-acetyl-L-lysine + H2O <=> Nicotinamide + Protein lysine + O-Acetyl-ADP-ribose + H+ (R10634, EC 2.3.1.286). Catalysed by NAD-dependent protein deacetylase/lipoamidase: AK829_02175.
- dGDP <=> dGTP. dGTP + Pyruvate <=> dGDP + Phosphoenolpyruvate (R01858, EC 2.7.1.40). Catalysed by pyruvate kinase: AK829_01855.
- dGDP <=> dGMP. ATP + dGMP <=> ADP + dGDP (R02090, EC 2.7.4.8). Catalysed by guanylate kinase: AK829_03040.
- dCDP <=> dCMP. ATP + dCMP <=> ADP + dCDP (R01665, EC 2.7.4.25). Catalysed by CMP/dCMP kinase: AK829_03750.
- L-Alanine <=> D-Alanine (R00401, EC 5.1.1.1). Catalysed by alanine racemase: AK829_07765.
- Formate <=> CO2. Formate + NAD+ <=> H+ + CO2 + NADH (R00519, EC 1.17.1.9). Catalysed by formate dehydrogenase major subunit: AK829_05190, AK829_05195.
- Indole <=> L-Tryptophan. L-Serine + Indole <=> L-Tryptophan + H2O (R00674, EC 4.2.1.20). Catalysed by tryptophan synthase alpha chain: AK829_10015; tryptophan synthase beta chain: AK829_08125, AK829_10020.
- Pyridoxamine phosphate <=> Pyridoxamine. ATP + Pyridoxamine <=> ADP + Pyridoxamine phosphate (R02493, EC 2.7.1.35). Catalysed by pyridoxine kinase: AK829_00690, AK829_00700.
- O-Phospho-L-serine <=> L-Cysteine. O-Phospho-L-serine + Hydrogen sulfide <=> L-Cysteine + Orthophosphate (R07274, EC 2.5.1.47). Catalysed by cysteine synthase: AK829_12075.
- Thymine <=> Thymidine. Thymidine + Orthophosphate <=> Thymine + 2-Deoxy-D-ribose 1-phosphate (R01570, EC 2.4.2.4). Catalysed by thymidine phosphorylase: AK829_01245.
- Thymidine <=> dTMP. dTMP + H2O <=> Thymidine + Orthophosphate (R01569, EC 3.1.3.5). Catalysed by 5'-nucleotidase: AK829_02840.
- 7,8-Diaminononanoate <=> 8-Amino-7-(carboxyamino)nonanoate. 7,8-Diaminononanoate + CO2 <=> 8-Amino-7-(carboxyamino)nonanoate (R12933, EC 6.3.3.3). Catalysed by dethiobiotin synthetase: AK829_05705.
- Biotin <=> Biotinyl-5'-AMP. ATP + Biotin <=> Diphosphate + Biotinyl-5'-AMP (R01074, EC 6.3.4.15). Catalysed by BirA family transcriptional regulator, biotin operon repressor / biotin---[acetyl-CoA-carboxylase] ligase: AK829_07225.
- Biotinyl-5'-AMP <=> Holo-[carboxylase]. Biotinyl-5'-AMP + Apo-[carboxylase] <=> AMP + Holo-[carboxylase] (R05145, EC 6.3.4.15). Catalysed by BirA family transcriptional regulator, biotin operon repressor / biotin---[acetyl-CoA-carboxylase] ligase: AK829_07225.
- Urea <=> HCO3-. Urea + 2 H2O <=> HCO3- + 2 Ammonia (R13420, EC 3.5.1.5). Catalysed by urease subunit alpha: ureC (AK829_06730); urease subunit beta: AK829_06735; urease subunit gamma: AK829_06740.
- HCO3- <=> CO2. HCO3- + H+ <=> CO2 + H2O (R10092, EC 4.2.1.1). Catalysed by carbonic anhydrase: AK829_11775.
- ADP-glucose <=> alpha-Maltose 1-phosphate. ADP-glucose + D-Glucose 1-phosphate <=> ADP + alpha-Maltose 1-phosphate (R11530, EC 2.4.1.342). Catalysed by alpha-maltose-1-phosphate synthase: AK829_04990.
- alpha-Maltose 1-phosphate <=> Amylose. alpha-Maltose 1-phosphate + Amylose(n) <=> Orthophosphate + Amylose(n+2) (R09994, EC 2.4.99.16). Catalysed by starch synthase (maltosyl-transferring): AK829_04520.
- Starch <=> Dextrin. Starch <=> Dextrin + Maltose (R02112, EC 3.2.1.1). Catalysed by maltose alpha-D-glucosyltransferase / alpha-amylase: AK829_00595.
- Maltodextrin <=> Maltose. Maltodextrin + H2O <=> Maltose (R11262, EC 3.2.1.1). Catalysed by maltose alpha-D-glucosyltransferase / alpha-amylase: AK829_00595.
- Maltose <=> alpha,alpha-Trehalose (R01557, EC 5.4.99.16). Catalysed by maltose alpha-D-glucosyltransferase / alpha-amylase: AK829_00595.
- Maltose <=> D-Glucose. Amylose + n D-Glucose <=> n Maltose (R05196, EC 2.4.1.25). Catalysed by 4-alpha-glucanotransferase: AK829_00640.
- Tetrahydrobiopterin <=> 7,8-Dihydrobiopterin. Tetrahydrobiopterin + NADP+ <=> 7,8-Dihydrobiopterin + NADPH + H+ (R11765, EC 1.5.1.3). Catalysed by dihydrofolate reductase: AK829_06135.
- Propanoate <=> Propanoyl-CoA. ATP + Propanoate + CoA <=> AMP + Diphosphate + Propanoyl-CoA (R00925, EC 6.2.1.1). Catalysed by acetyl-CoA synthetase: AK829_03515.
- Propanoate <=> Propanoyl phosphate. ATP + Propanoate <=> ADP + Propanoyl phosphate (R01353, EC 2.7.2.1). Catalysed by acetate kinase: AK829_11465.
- D-Tagatose 6-phosphate <=> D-Tagatose 1,6-bisphosphate. D-Tagatose 6-phosphate + ATP <=> D-Tagatose 1,6-bisphosphate + ADP (R03236, EC 2.7.1.11). Catalysed by ATP-dependent phosphofructokinase / diphosphate-dependent phosphofructokinase: AK829_04395.
- myo-Inositol 4-phosphate <=> myo-Inositol. myo-Inositol 4-phosphate + H2O <=> myo-Inositol + Orthophosphate (R01186, EC 3.1.3.25). Catalysed by myo-inositol-1(or 4)-monophosphatase: AK829_01825, AK829_02650.
- 3'-Phosphoadenylyl sulfate <=> Adenylyl sulfate. 3'-Phosphoadenylyl sulfate + H2O <=> Adenylyl sulfate + Orthophosphate (R00508, EC 3.1.3.7). Catalysed by 3'(2'), 5'-bisphosphate nucleotidase: AK829_06125; bifunctional oligoribonuclease and PAP phosphatase NrnA: AK829_02230.
- UDP-L-arabinose <=> UDP-L-arabinofuranose (R09009, EC 5.4.99.9). Catalysed by UDP-galactopyranose mutase: AK829_10735.
- Raffinose <=> Melibiose. Raffinose + H2O <=> Melibiose + D-Fructose (R02410, EC 3.2.1.26). Catalysed by beta-fructofuranosidase: AK829_04995.
- Stachyose <=> D-Gal alpha 1->6D-Gal alpha 1->6D-Glucose. Stachyose + H2O <=> D-Gal alpha 1->6D-Gal alpha 1->6D-Glucose + D-Fructose (R03635, EC 3.2.1.26). Catalysed by beta-fructofuranosidase: AK829_04995.
- sn-Glycerol 3-phosphate <=> Glycerol. sn-Glycerol 3-phosphate + H2O <=> Glycerol + Orthophosphate (R00841, EC 3.1.3.21). Catalysed by glycerol-1-phosphatase: AK829_03815.
- sn-Glycerol 3-phosphate <=> Glycerone phosphate. sn-Glycerol 3-phosphate + NAD+ <=> Glycerone phosphate + NADH + H+ (R00842, EC 1.1.1.94). Catalysed by glycerol-3-phosphate dehydrogenase (NAD(P)+): AK829_04120.
- sn-Glycerol 3-phosphate <=> Glycerone phosphate. sn-Glycerol 3-phosphate + NADP+ <=> Glycerone phosphate + NADPH + H+ (R00844, EC 1.1.1.94). Catalysed by glycerol-3-phosphate dehydrogenase (NAD(P)+): AK829_04120.
- sn-Glycerol 3-phosphate <=> Glycerol. ATP + Glycerol <=> ADP + sn-Glycerol 3-phosphate (R00847, EC 2.7.1.30). Catalysed by glycerol kinase: glpK (AK829_10725).
- CDP-diacylglycerol <=> Phosphatidylglycerophosphate. CDP-diacylglycerol + sn-Glycerol 3-phosphate <=> CMP + Phosphatidylglycerophosphate (R01801, EC 2.7.8.5). Catalysed by CDP-diacylglycerol---glycerol-3-phosphate 3-phosphatidyltransferase: AK829_02340.
- Cardiolipin <=> Phosphatidylglycerol. 2 Phosphatidylglycerol <=> Cardiolipin + Glycerol (R07390, EC 2.7.8.-). Catalysed by cardiolipin synthase A/B: AK829_11510.
- D-Glucose 6-phosphate <=> D-Glucose. ATP + D-Glucose <=> ADP + D-Glucose 6-phosphate (R00299, EC 2.7.1.2). Catalysed by glucokinase: AK829_01465.
- D-Glucose 6-phosphate <=> D-Fructose 6-phosphate (R00771, EC 5.3.1.9). Catalysed by glucose-6-phosphate isomerase: AK829_06070.
- Cys-Gly <=> Glycine + L-Cysteine. Cys-Gly + H2O <=> L-Cysteine + Glycine (R00899, EC 3.4.11.1, 3.4.11.2). Catalysed by leucyl aminopeptidase: AK829_01375; aminopeptidase N: AK829_00320.
- R-S-Cysteinylglycine <=> S-Substituted L-cysteine. R-S-Cysteinylglycine + H2O <=> S-Substituted L-cysteine + Glycine (R04951, EC 3.4.11.1, 3.4.11.2). Catalysed by leucyl aminopeptidase: AK829_01375; aminopeptidase N: AK829_00320.
- Nitroalkane <=> Nitrite. Ethylnitronate + Oxygen + Reduced FMN <=> Acetaldehyde + Nitrite + FMN + H2O (R00025, EC 1.13.12.16). Catalysed by nitronate monooxygenase: AK829_05680.
- Formamide <=> Ammonia. Formamide + H2O <=> Formate + Ammonia (R00524, EC 3.5.1.49). Catalysed by formamidase: AK829_00695.
- L-Asparagine <=> L-Aspartate. ATP + L-Aspartate + L-Glutamine + H2O <=> AMP + Diphosphate + L-Asparagine + L-Glutamate (R00578, EC 6.3.5.4). Catalysed by asparagine synthase (glutamine-hydrolysing): AK829_01415.
- ITP <=> IMP. ITP + H2O <=> IMP + Diphosphate (R00720, EC 3.6.1.66). Catalysed by XTP/dITP diphosphohydrolase: AK829_00165.
- ITP <=> IDP. ATP + IDP <=> ADP + ITP (R00722, EC 2.7.4.6). Catalysed by nucleoside-diphosphate kinase: AK829_00430.
- Dolichyl phosphate D-mannose <=> GDP-mannose + Dolichyl phosphate. GDP-mannose + Dolichyl phosphate <=> GDP + Dolichyl phosphate D-mannose (R01009, EC 2.4.1.83). Catalysed by dolichol-phosphate mannosyltransferase: AK829_03605.
- D-Ribose <=> D-Ribose 5-phosphate. ATP + D-Ribose <=> ADP + D-Ribose 5-phosphate (R01051, EC 2.7.1.15). Catalysed by ribokinase: AK829_00550.
- O-Acetyl-L-homoserine <=> L-Homocysteine. O-Acetyl-L-homoserine + Hydrogen sulfide <=> L-Homocysteine + Acetate (R01287, EC 2.5.1.49). Catalysed by O-acetylhomoserine (thiol)-lyase: AK829_07475.
- Deoxycytidine <=> dCMP. dCMP + H2O <=> Deoxycytidine + Orthophosphate (R01664, EC 3.1.3.5). Catalysed by 5'-nucleotidase: AK829_02840.
- (R)-S-Lactoylglutathione <=> (R)-Lactate. (R)-S-Lactoylglutathione + H2O <=> Glutathione + (R)-Lactate (R01736, EC 3.1.2.6). Catalysed by hydroxyacylglutathione hydrolase: AK829_02860.
- O-Acetyl-L-homoserine <=> L-Homoserine. Acetyl-CoA + L-Homoserine <=> CoA + O-Acetyl-L-homoserine (R01776, EC 2.3.1.31). Catalysed by homoserine O-acetyltransferase/O-succinyltransferase: AK829_07480.
- O-Acetyl-L-homoserine <=> L-Homocysteine. O-Acetyl-L-homoserine + Thiosulfate + Thioredoxin + H+ <=> L-Homocysteine + Sulfite + Thioredoxin disulfide + Acetate (R02026). Catalysed by cystathionine gamma-synthase: AK829_00310; O-acetylhomoserine (thiol)-lyase: AK829_07475.
- Nicotinamide-beta-riboside <=> Nicotinamide. Nicotinamide-beta-riboside + Orthophosphate <=> Nicotinamide + alpha-D-Ribose 1-phosphate (R02294, EC 2.4.2.1). Catalysed by purine-nucleoside phosphorylase: AK829_00240.
- Nicotinamide-beta-riboside <=> Nicotinamide D-ribonucleotide. Nicotinamide D-ribonucleotide + H2O <=> Nicotinamide-beta-riboside + Orthophosphate (R02323, EC 3.1.3.5). Catalysed by 5'-nucleotidase: AK829_02840.
- Nicotinamide D-ribonucleotide <=> NAD+. NAD+ + H2O <=> AMP + Nicotinamide D-ribonucleotide (R00103, EC 3.6.1.22). Catalysed by NAD+ diphosphatase: AK829_06985.
- Nicotinamide D-ribonucleotide <=> NAD+. ATP + Nicotinamide D-ribonucleotide <=> Diphosphate + NAD+ (R00137, EC 2.7.7.18). Catalysed by nicotinate-nucleotide adenylyltransferase: AK829_00480.
- Nicotinamide D-ribonucleotide <=> Nicotinate D-ribonucleotide. Nicotinamide D-ribonucleotide + H2O <=> Nicotinate D-ribonucleotide + Ammonia (R02322, EC 3.5.1.42). Catalysed by nicotinamide-nucleotide amidase: AK829_02345.
- Deoxycytidine <=> Deoxyuridine. Deoxycytidine + H2O <=> Deoxyuridine + Ammonia (R02485, EC 3.5.4.5). Catalysed by cytidine deaminase: AK829_01240.
- Deoxyuridine <=> dUMP. dUMP + H2O <=> Deoxyuridine + Orthophosphate (R02102, EC 3.1.3.5). Catalysed by 5'-nucleotidase: AK829_02840.
- Deoxyuridine <=> Uracil. Deoxyuridine + Orthophosphate <=> Uracil + 2-Deoxy-D-ribose 1-phosphate (R02484, EC 2.4.2.4, 2.4.2.1). Catalysed by thymidine phosphorylase: AK829_01245; purine-nucleoside phosphorylase: AK829_00240.
- beta-D-Fructose 6-phosphate <=> alpha-D-Glucose 6-phosphate. alpha-D-Glucose 6-phosphate <=> beta-D-Fructose 6-phosphate (R02740, EC 5.3.1.9). Catalysed by glucose-6-phosphate isomerase: AK829_06070.
- 2-Deoxy-D-ribose 5-phosphate <=> D-Glyceraldehyde 3-phosphate. 2-Deoxy-D-ribose 5-phosphate <=> D-Glyceraldehyde 3-phosphate + Acetaldehyde (R01066, EC 4.1.2.4). Catalysed by deoxyribose-phosphate aldolase: AK829_00230.
- 2-Deoxy-D-ribose 5-phosphate <=> Deoxyribose. 2-Deoxy-D-ribose 5-phosphate + ADP <=> Deoxyribose + ATP (R02750, EC 2.7.1.15). Catalysed by ribokinase: AK829_00550.
- UDP-N-acetylmuramoyl-L-alanine <=> UDP-N-acetylmuramoyl-L-alanyl-D-glutamate. ATP + UDP-N-acetylmuramoyl-L-alanine + D-Glutamate <=> ADP + Orthophosphate + UDP-N-acetylmuramoyl-L-alanyl-D-glutamate (R02783, EC 6.3.2.9). Catalysed by UDP-N-acetylmuramoylalanine--D-glutamate ligase: murD (AK829_01555).
- UDP-N-acetylmuramoyl-L-alanyl-gamma-D-glutamyl-L-lysine <=> UDPMurNAc(oyl-L-Ala-D-gamma-Glu-L-Lys-D-Ala-D-Ala). ATP + UDP-N-acetylmuramoyl-L-alanyl-gamma-D-glutamyl-L-lysine + D-Alanyl-D-alanine <=> ADP + Orthophosphate + UDPMurNAc(oyl-L-Ala-D-gamma-Glu-L-Lys-D-Ala-D-Ala) (R04573, EC 6.3.2.10). Catalysed by UDP-N-acetylmuramoyl-tripeptide--D-alanyl-D-alanine ligase: AK829_01545.
- UDPMurNAc(oyl-L-Ala-D-gamma-Glu-L-Lys-D-Ala-D-Ala) <=> MurAc(oyl-L-Ala-D-gamma-Glu-L-Lys-D-Ala-D-Ala)-diphospho-undecaprenol. UDPMurNAc(oyl-L-Ala-D-gamma-Glu-L-Lys-D-Ala-D-Ala) + di-trans,poly-cis-Undecaprenyl phosphate <=> UMP + MurAc(oyl-L-Ala-D-gamma-Glu-L-Lys-D-Ala-D-Ala)-diphospho-undecaprenol (R05629, EC 2.7.8.13). Catalysed by phospho-N-acetylmuramoyl-pentapeptide-transferase: AK829_01550.
- MurAc(oyl-L-Ala-D-gamma-Glu-L-Lys-D-Ala-D-Ala)-diphospho-undecaprenol <=> Undecaprenyl-diphospho-N-acetylmuramoyl-(N-acetylglucosamine)-L-alanyl-gamma-D-glutamyl-L-lysyl-D-alanyl-D-alanine. MurAc(oyl-L-Ala-D-gamma-Glu-L-Lys-D-Ala-D-Ala)-diphospho-undecaprenol + UDP-N-acetyl-alpha-D-glucosamine <=> Undecaprenyl-diphospho-N-acetylmuramoyl-(N-acetylglucosamine)-L-alanyl-gamma-D-glutamyl-L-lysyl-D-alanyl-D-alanine + UDP (R05662, EC 2.4.1.227). Catalysed by UDP-N-acetylglucosamine--N-acetylmuramyl-(pentapeptide) pyrophosphoryl-undecaprenol N-acetylglucosamine transferase: AK829_01565.
- Undecaprenyl-diphospho-N-acetylmuramoyl-(N-acetylglucosamine)-L-alanyl-gamma-D-glutamyl-L-lysyl-D-alanyl-D-alanine <=> Undecaprenyl-diphospho-N-acetylmuramoyl-(N-acetylglucosamine)-L-alanyl-D-isoglutaminyl-L-lysyl-D-alanyl-D-alanine. ATP + Undecaprenyl-diphospho-N-acetylmuramoyl-(N-acetylglucosamine)-L-alanyl-gamma-D-glutamyl-L-lysyl-D-alanyl-D-alanine + Ammonia <=> ADP + Orthophosphate + Undecaprenyl-diphospho-N-acetylmuramoyl-(N-acetylglucosamine)-L-alanyl-D-isoglutaminyl-L-lysyl-D-alanyl-D-alanine (R05030, EC 6.3.5.13). Catalysed by lipid II isoglutaminyl synthase (glutamine-hydrolysing): AK829_09240; lipid II isoglutaminyl synthase (glutamine-hydrolysing): AK829_09235.
- XTP <=> Xanthosine 5'-phosphate. XTP + H2O <=> Xanthosine 5'-phosphate + Diphosphate (R02720, EC 3.6.1.66). Catalysed by XTP/dITP diphosphohydrolase: AK829_00165.
- Pantetheine <=> Pantetheine 4'-phosphate. ATP + Pantetheine <=> ADP + Pantetheine 4'-phosphate (R02971, EC 2.7.1.33). Catalysed by type I pantothenate kinase: AK829_05550.
- 3-Mercaptolactate <=> Mercaptopyruvate. 3-Mercaptolactate + NAD+ <=> Mercaptopyruvate + NADH + H+ (R03104, EC 1.1.1.27). Catalysed by L-lactate dehydrogenase: ldh.
- UDP-N-acetylmuramoyl-L-alanine <=> UDP-N-acetylmuramate. ATP + UDP-N-acetylmuramate + L-Alanine <=> ADP + Orthophosphate + UDP-N-acetylmuramoyl-L-alanine (R03193, EC 6.3.2.8). Catalysed by UDP-N-acetylmuramate--alanine ligase: AK829_01570.
- O-Acetyl-L-homoserine <=> L-Cystathionine. O-Acetyl-L-homoserine + L-Cysteine <=> L-Cystathionine + Acetate (R03217, EC 2.5.1.48). Catalysed by cystathionine gamma-synthase: AK829_00310.
- 2-Carboxy-2,5-dihydro-5-oxofuran-2-acetate <=> 3-Carboxy-cis,cis-muconate (R03307, EC 5.5.1.2). Catalysed by 3-carboxy-cis,cis-muconate cycloisomerase: AK829_08455.
- 3-Carboxy-cis,cis-muconate <=> 3,4-Dihydroxybenzoate. 3,4-Dihydroxybenzoate + Oxygen <=> 3-Carboxy-cis,cis-muconate (R01631, EC 1.13.11.3). Catalysed by protocatechuate 3,4-dioxygenase, alpha subunit: AK829_08460; protocatechuate 3,4-dioxygenase, beta subunit: AK829_08465.
- 2-Carboxy-2,5-dihydro-5-oxofuran-2-acetate <=> 2-Oxo-2,3-dihydrofuran-5-acetate. 2-Carboxy-2,5-dihydro-5-oxofuran-2-acetate <=> 2-Oxo-2,3-dihydrofuran-5-acetate + CO2 (R03470, EC 4.1.1.44). Catalysed by 4-carboxymuconolactone decarboxylase: AK829_08450.
- Carbamate <=> Carbamoyl phosphate. ATP + Carbamate <=> ADP + Carbamoyl phosphate (R01395, EC 6.3.5.5). Catalysed by carbamoyl-phosphate synthase large subunit: carB.
- D-Allose 6-phosphate <=> D-Allulose 6-phosphate (R09030, EC 5.3.1.6). Catalysed by ribose 5-phosphate isomerase B: AK829_00330.
- L-Selenocysteine <=> L-Alanine + Hydrogen selenide. L-Selenocysteine + Reduced acceptor <=> Hydrogen selenide + L-Alanine + Acceptor (R03599, EC 4.4.1.16). Catalysed by cysteine desulfurase / selenocysteine lyase: AK829_03240.
- Hydrogen selenide <=> Selenophosphoric acid. ATP + Hydrogen selenide + H2O <=> AMP + Selenophosphoric acid + Orthophosphate (R03595, EC 2.7.9.3). Catalysed by selenide, water dikinase: AK829_05175.
- Selenophosphoric acid <=> L-Selenocysteinyl-tRNA(Sec). L-Seryl-tRNA(Sec) + Selenophosphoric acid <=> L-Selenocysteinyl-tRNA(Sec) + Orthophosphate (R08219, EC 2.9.1.1). Catalysed by L-seryl-tRNA(Ser) seleniumtransferase: AK829_05165.
- Glutaminyl-tRNA <=> L-Glutamyl-tRNA(Gln). Glutaminyl-tRNA + L-Glutamate + Orthophosphate + ADP <=> L-Glutamyl-tRNA(Gln) + L-Glutamine + ATP + H2O (R03905, EC 6.3.5.7). Catalysed by aspartyl-tRNA(Asn)/glutamyl-tRNA(Gln) amidotransferase subunit A: AK829_04405; aspartyl-tRNA(Asn)/glutamyl-tRNA(Gln) amidotransferase subunit B: AK829_04375; aspartyl-tRNA(Asn)/glutamyl-tRNA(Gln) amidotransferase subunit C: AK829_04410.
- 3-Hydroxyisovaleryl-CoA <=> 3-Methylcrotonyl-CoA. 3-Hydroxyisovaleryl-CoA <=> 3-Methylcrotonyl-CoA + H2O (R04137, EC 4.2.1.17). Catalysed by enoyl-CoA hydratase: AK829_03520.
- (2S,3S)-3-Hydroxy-2-methylbutanoyl-CoA <=> 2-Methylbut-2-enoyl-CoA. (2S,3S)-3-Hydroxy-2-methylbutanoyl-CoA <=> 2-Methylbut-2-enoyl-CoA + H2O (R04204, EC 4.2.1.17). Catalysed by enoyl-CoA hydratase: AK829_03520.
- L-Selenocysteine <=> L-Selenocystathionine. O-Phosphorylhomoserine + L-Selenocysteine <=> L-Selenocystathionine + Orthophosphate (R04944, EC 2.5.1.48). Catalysed by cystathionine gamma-synthase: AK829_00310.
- L-Selenocystathionine <=> Selenohomocysteine. L-Selenocystathionine + H2O <=> Selenohomocysteine + Ammonia + Pyruvate (R04941, EC 4.4.1.13). Catalysed by cysteine-S-conjugate beta-lyase: AK829_00600.
- Selenohomocysteine <=> L-Selenomethionine. Selenohomocysteine + 5-Methyltetrahydropteroyltri-L-glutamate <=> L-Selenomethionine + Tetrahydropteroyltri-L-glutamate (R09365, EC 2.1.1.14). Catalysed by 5-methyltetrahydropteroyltriglutamate--homocysteine methyltransferase: AK829_01705, AK829_08060, AK829_09755.
- L-Selenomethionine <=> Selenomethionyl-tRNA(Met). ATP + L-Selenomethionine + tRNA(Met) <=> AMP + Diphosphate + Selenomethionyl-tRNA(Met) (R04773, EC 6.1.1.10). Catalysed by methionyl-tRNA synthetase: AK829_05885.
- L-Selenocysteine <=> L-Selenocystathionine. O-Succinyl-L-homoserine + L-Selenocysteine <=> L-Selenocystathionine + Succinate (R04946, EC 2.5.1.48). Catalysed by cystathionine gamma-synthase: AK829_00310.
- 4-Fluorocatechol <=> 3-Fluoro-cis,cis-muconate. 4-Fluorocatechol + Oxygen <=> 3-Fluoro-cis,cis-muconate (R08115, EC 1.13.11.1). Catalysed by catechol 1,2-dioxygenase: AK829_10830.
- 3-Fluoro-cis,cis-muconate <=> 4-Fluoromuconolactone (R08116, EC 5.5.1.1). Catalysed by muconate cycloisomerase: AK829_10835.
- (S)-2-Aminobutanoate <=> 2-Oxobutanoate. (S)-2-Aminobutanoate + 2-Oxoglutarate <=> 2-Oxobutanoate + L-Glutamate (R10991, EC 2.6.1.42). Catalysed by branched-chain amino acid aminotransferase: AK829_01380.

## Other genes on the map
- AK829_04590: ATP synthase F0F1 subunit A [K02108]
- AK829_04570: ATP synthase F0F1 subunit alpha [K02111; EC 7.1.2.2, 7.2.2.1]
- AK829_04560: ATP F0F1 synthase subunit beta [K02112; EC 7.1.2.2, 7.2.2.1]
- AK829_04555: ATP synthase F0F1 subunit epsilon [K02114]
- AK829_00105: cytochrome C oxidase subunit I [K02274; EC 7.1.1.9]
- AK829_01420: cytochrome B [K02275; EC 7.1.1.9]
- AK829_01430: cytochrome B [K02276; EC 7.1.1.9]
- AK829_02525: glucosamine-6-phosphate deaminase [K02564; EC 3.5.99.6]
- AK829_01535: cell division protein FtsI [K03587; EC 3.4.16.4]
- AK829_03630: NADH dehydrogenase [K03885; EC 1.6.5.9]
- AK829_01435: cytochrome C [K03889; EC 7.1.1.8]
- AK829_01440: menaquinol-cytochrome C reductase [K03890; EC 7.1.1.8]
- AK829_01445: menaquinol-cytochrome C reductase [K03891; EC 7.1.1.8]
- AK829_09720: penicillin-binding protein [K05364]
- AK829_07395: D-alanyl-D-alanine carboxypeptidase [K07258; EC 3.4.16.4]
- AK829_11665: D-alanyl-D-alanine carboxypeptidase [K07259; EC 3.4.16.4, 3.4.21.-]
- AK829_09475: hypothetical protein [K13686; EC 2.4.2.46]
- AK829_01425: cytochrome C oxidase [K27109; EC 7.1.1.9]

## Modules complete in this genome
- Valine/isoleucine biosynthesis, pyruvate => valine / 2-oxobutanoate => isoleucine (M00019)
- Serine biosynthesis, glycerate-3P => serine (M00020)
- Cysteine biosynthesis, serine => cysteine (M00021)
- Tryptophan biosynthesis, chorismate => tryptophan (M00023)
- Tetrahydrofolate biosynthesis, GTP => THF (M00126)
- C10-C20 isoprenoid biosynthesis, bacteria (M00364)
- C10-C20 isoprenoid biosynthesis, archaea (M00365)
- Histidine biosynthesis, PRPP => histidine (M00026)
- Ornithine biosynthesis, glutamate => ornithine (M00028)
- De novo purine biosynthesis, PRPP + glutamine => IMP (M00048)
- Adenine ribonucleotide biosynthesis, IMP => ADP,ATP (M00049)
- Guanine ribonucleotide biosynthesis, IMP => GDP,GTP (M00050)
- Deoxyribonucleotide biosynthesis, ADP/GDP/CDP/UDP => dATP/dGTP/dCTP/dUTP (M00053)
- beta-Oxidation, acyl-CoA synthesis (M00086)
- C1-unit interconversion, prokaryotes (M00140)
- Histidine degradation, histidine => N-formiminoglutamate => glutamate (M00045)
- Citrate cycle, first carbon oxidation, oxaloacetate => 2-oxoglutarate (M00010)
- Citrate cycle, second carbon oxidation, 2-oxoglutarate => oxaloacetate (M00011)
- Glycolysis, core module involving three-carbon compounds (M00002)
- Gluconeogenesis, oxaloacetate => fructose-6P (M00003)
- PRPP biosynthesis, ribose-5P => PRPP (M00005)
- Pentose phosphate pathway, oxidative phase, glucose-6P => ribulose-5P (M00006)
- Glycolysis (Embden-Meyerhof pathway), glucose => pyruvate (M00001)
- Citrate cycle (TCA cycle, Krebs cycle) (M00009)
- Proline biosynthesis, glutamate => proline (M00015)
- Lysine biosynthesis, succinyl-DAP pathway, aspartate => lysine (M00016)
- Methionine biosynthesis, aspartate => homoserine => methionine (M00017)
- Threonine biosynthesis, aspartate => homoserine => threonine (M00018)
- Coenzyme A biosynthesis, pantothenate => CoA (M00120)
- C5 isoprenoid biosynthesis, non-mevalonate pathway (M00096)
- Cytochrome bc1 complex respiratory unit (M00151)
- Cytochrome c oxidase, prokaryotes (M00155)
- UDP-Glc biosynthesis, Glc => UDP-Glc (M00549)
- Glycine cleavage system (M00621)
- Catechol ortho-cleavage, catechol => 3-oxoadipate (M00568)
- Isoleucine biosynthesis, threonine => 2-oxobutanoate => isoleucine (M00570)
- F-type ATPase, prokaryotes and chloroplasts (M00157)
- Phosphate acetyltransferase-acetate kinase pathway, acetyl-CoA => acetate (M00579)
- Leucine biosynthesis, 2-oxoisovalerate => 2-oxoisocaproate (M00432)
- CAM (Crassulacean acid metabolism), dark (M00168)
- Pyruvate oxidation, pyruvate => acetyl-CoA (M00307)
- Arginine biosynthesis, ornithine => arginine (M00844)
- dTDP-L-Rha biosynthesis, Glc-1P => dTDP-L-Rha (M00793)
- Lipoic acid biosynthesis, plants and bacteria, octanoyl-ACP => dihydrolipoyl-E2/H (M00881)
- Pyrimidine deoxyribonucleotide biosynthesis, UDP => dTTP (M00938)
- UDP-GlcNAc biosynthesis, prokaryotes, Fru-6P => UDP-GlcNAc (M00909)
- UDP-MurNAc biosynthesis, Fru-6P => UDP-MurNAc (M00995)
- Galactofuranan biosynthesis, decaprenyl phosphate + UDP-GlcNAc (+ dTDP-Rha/UDP-Galf) => GL-5 (M00888)
- UDP-ManNAcA biosynthesis, UDP-GlcNAc => UDP-ManNAcA (M01014)
- Mycolic acid biosynthesis, meromycolic acid + alpha-carboxyacyl-CoA + trehalose => TMM => TDM/mAGP/GMM (M00887)
- UDP-Galf biosynthesis, UDP-Glc => UDP-Galf (M01004)
- Methylcitrate cycle (M00982)
- GDP-Man biosynthesis, Fru-6P => GDP-Man (M01000)
